One subsystem of iAF692-acetate (desmondlun/MOST), a genome-scale metabolic model of an organism or community that the file does not name: 16 reactions.
The model file names no subsystems; reactions are grouped by the subsystem or pathway that their identifiers have in BiGG, VMH, KEGG or MetaCyc, so a group may be only a fragment of its pathway.

- formyltetrahydrosarcinapterin + H+ <-> H2O + methenyl-tetrahydrosarcinapterin in the cytosol. Methenyl-H4SPt cyclohydrolase, no gene assigned.
- coenzyme ferredoxin 420-2 reduced + methenyl-tetrahydrosarcinapterin <-> coenzyme ferredoxin 420-2 oxidized + H+ + N5 N10-methylene-5 6 7 8-tetrahydromethanopterin in the cytosol. coenzyme F420-dependent N 5 N 10 -methenyltetrahydrosarcinapterin dehydrogenase, no gene assigned.
- coenzyme ferredoxin 420-2 reduced + N5 N10-methylene-5 6 7 8-tetrahydromethanopterin <-> coenzyme ferredoxin 420-2 oxidized + N5-methyl-tetrahydrosarcinapterin in the cytosol. coenzyme F420-dependent N 5 N 10 -methenyltetrahydrosarcinapterin reductase, no gene assigned.
- coenzyme ferredoxin 420-2 oxidized + H+ + NADPH <-> coenzyme ferredoxin 420-2 reduced + NADP+ in the cytosol. F420 dependent NADP reductase, no gene assigned.
- coenzyme ferredoxin 420-2 reduced [cytosol] + 1.8 H+ [cytosol] + methanophenazine oxidized [cytosol] -> coenzyme ferredoxin 420-2 oxidized [cytosol] + methanophenazine reduced [cytosol] + 1.8 H+ [extracellular]. F420 Deydrogenase, no gene assigned.
- coenzyme ferredoxin 420-2 oxidized + H2 -> coenzyme ferredoxin 420-2 reduced in the cytosol. F420-Reducing Hydrogenase, no gene assigned.
- 1.8 H+ [cytosol] + heterodisulfide [cytosol] + methanophenazine reduced [cytosol] -> coenzyme b [cytosol] + coenzyme m [cytosol] + methanophenazine oxidized [cytosol] + 1.8 H+ [extracellular]. Heterodisulphide reductase, no gene assigned.
- coenzyme b + methylcoenzyme m -> methane + heterodisulfide in the cytosol. Methyl-coenzyme M reductase, no gene assigned.
- coenzyme m + monomethylamine -> methylcoenzyme m + Ammonium in the cytosol. Monomethylamine methyltransferase (EC 2.1.1.247, 2.1.1.248), no gene assigned.
- coenzyme m [cytosol] + N5-methyl-tetrahydrosarcinapterin [cytosol] + 1.7 Sodium [cytosol] <-> tetrahydrosarcinapterin [cytosol] + methylcoenzyme m [cytosol] + 1.7 Sodium [extracellular]. Methyl-H4SPT: coenzyme M methyltransferase, no gene assigned.
- Acetyl-CoA + 2 ferredoxin oxidized 2 4Fe-4S + H2O + tetrahydrosarcinapterin <-> CO2 + CoA + 2 ferredoxin reduced 2 4Fe-4S + 2 H+ + N5-methyl-tetrahydrosarcinapterin in the cytosol. carbon monoxide dehydrogenase / acetyl-CoA synthase, no gene assigned.
- coenzyme m + Dimethyl sulfide -> Methanethiol + methylcoenzyme m in the cytosol. Methylthiol: coenzyme M methyltransferase, no gene assigned.
- coenzyme m + dimethylamine -> methylcoenzyme m + monomethylamine in the cytosol. Dimethylamine methyltransferase (EC 2.1.1.247, 2.1.1.249), no gene assigned.
- coenzyme m + trimethylamine -> dimethylamine + methylcoenzyme m in the cytosol. Trimethylamine methyltransferase (EC 2.1.1.247, 2.1.1.250), no gene assigned.
- coenzyme m + Methanol -> H2O + methylcoenzyme m in the cytosol. Methanol: coenzyme M methyltransferase (EC 2.1.1.246, 2.1.1.90), no gene assigned.
- 1.8 H+ [cytosol] + methanophenazine oxidized [cytosol] + H2 [extracellular] -> methanophenazine reduced [cytosol] + 1.8 H+ [extracellular]. F420-noneducing Hydrogenase, no gene assigned.

Subsystem: Methanogenesis